Folate metabolism in Escherichia coli MP021552 8
Subsystem of AGORA2 Escherichia coli MP021552 8, a genome-scale metabolic model of Escherichia coli MP021552 8, version 2.01. It holds 29 reactions and 33 genes.

1. 4-amino-4-deoxychorismate synthase, EC 2.6.1.85
   chorismate + L-glutamine → 4-amino-4-deoxychorismate + L-glutamate  (cytosol)
   Genes: 1116133.3.2093_22.peg or 1116133.3.3826_21.peg

2. 4-aminobenzoate synthase, EC 4.1.3.38
   4-amino-4-deoxychorismate → 4-Aminobenzoate + H+ + Pyruvate  (cytosol)
   Genes: 1116133.3.1266.peg

3. dihydropteroate synthase, EC 2.5.1.15
   2-Amino-4-hydroxy-6-hydroxymethyl-7,8-dihydropteridine + 4-Aminobenzoate → Dihydropteroate + H2O  (cytosol)
   Genes: (ECMP0215528_RS18030 or WP_000764731.1) or WP_000445231.1

4. dihydrofolate synthase, EC 6.3.2.12
   ATP + Dihydropteroate + L-glutamate → ADP + 7,8-Dihydrofolate + H+ + phosphate  (cytosol)
   Genes: 1116133.3.2659_11_19.peg

5. dihydrofolate reductase, EC 1.5.1.3
   7,8-Dihydrofolate + NADP+ ⇌ Folate + NADPH  (cytosol)
   Genes: ECMP0215528_RS09315 or (WP_000624375.1 or ECMP0215528_RS00485)

6. Dihydrofolate Reductase, EC 1.5.1.3
   7,8-Dihydrofolate + H+ + NADPH ⇌ NADP+ + 5,6,7,8-Tetrahydrofolate  (cytosol)
   Genes: 1116133.3.104_12.peg

7. 5-Formyltetrahydrofolate:L-glutamate N-formiminotransferase
   5-formyltetrahydrofolate(2-) + L-glutamate ⇌ H+ + N-Formyl-L-glutamate + 5,6,7,8-Tetrahydrofolate  (cytosol)
   Genes: ECMP0215528_RS18575 or ECMP0215528_RS30545 or WP_001375336.1

8. TetrahydrofolateL-glutamate gamma-ligase (ADP-forming), EC 6.3.2.17
   ATP + L-glutamate + 5,6,7,8-Tetrahydrofolate → ADP + H+ + phosphate + Tetrahydrofolyl-[Glu](2)  (cytosol)
   Genes: 1116133.3.2659_11_19.peg

9. Glutamate formiminotransferase (EC 2.1.2.5) @ Glutamate formyltransferase
   5-Formiminotetrahydrofolate + L-glutamate ⇌ N-Formimidoyl-L-glutamate + H+ + 5,6,7,8-Tetrahydrofolate  (cytosol)
   Genes: ECMP0215528_RS18575 or ECMP0215528_RS30545 or WP_001375336.1

10. Glycine Cleavage System, EC 2.1.2.10
   Glycine + NAD+ + 5,6,7,8-Tetrahydrofolate → CO2 + 5,10-Methylenetetrahydrofolate + NADH + Ammonium  (cytosol)
   Genes: ECMP0215528_RS14325 or WP_001028614.1

11. methylenetetrahydrofolate reductase NADPH2, EC 1.5.1.20
   5-Methyltetrahydrofolate + NADP+ ⇌ 2 H+ + 5,10-Methylenetetrahydrofolate + NADPH  (cytosol)
   Genes: WP_000007523.1 or ECMP0215528_RS22350

12. Methylenetetrahydrofolate Dehydrogenase (NADP), EC 1.5.1.5
   5,10-Methylenetetrahydrofolate + NADP+ ⇌ 5,10-Methenyltetrahydrofolate + NADPH  (cytosol)
   Genes: ECMP0215528_RS02865 and ECMP0215528_RS02865

13. aminomethyltransferase
   5-formyltetrahydrofolate(2-) + H+ ⇌ H2O + 5,10-Methenyltetrahydrofolate  (cytosol)
   Genes: WP_001028614.1 or ECMP0215528_RS14325

14. Methenyltetrahydrofolate Cyclohydrolase, EC 3.5.4.9
   H2O + 5,10-Methenyltetrahydrofolate ⇌ 10-Formyltetrahydrofolate + H+  (cytosol)
   Genes: ECMP0215528_RS02865 and ECMP0215528_RS02865

15. Folylpolyglutamate Synthetase (10Fthf), EC 6.3.2.17
   10-Formyltetrahydrofolate + ATP + 4 L-glutamate → 10-formyltetrahydrofolate-[Glu](5) + ADP + 3 H2O + H+ + phosphate  (cytosol)
   Genes: ECMP0215528_RS13210 and ECMP0215528_RS13210

16. formyltetrahydrofolate deformylase, EC 3.5.1.10
   10-Formyltetrahydrofolate + H2O → Formate + H+ + 5,6,7,8-Tetrahydrofolate  (cytosol)
   Genes: WP_000555849.1 or ECMP0215528_RS07115

17. rxn03005
   N2-Formyl-N1-(5-phospho-D-ribosyl)glycinamide + 2 H+ + 5,6,7,8-Tetrahydrofolate ⇌ N1-(5-Phospho-D-ribosyl)glycinamide + H2O + 5,10-Methenyltetrahydrofolate  (cytosol)
   Genes: ECMP0215528_RS14325 or WP_001028614.1

18. dihydropteroate synthase, EC 2.5.1.15
   2-Amino-4-hydroxy-6-hydroxymethyl-7,8-dihydropteridine diphosphate + 4-Aminobenzoate → Dihydropteroate + Diphosphate  (cytosol)
   Genes: 1116133.3.3669.peg

19. alkaline phosphatase (Dihydroneopterin), EC 3.1.3.1
   7,8-dihydroneopterin 3-triphosphate(4-) + 3 H2O → Dihydroneopterin + 2 H+ + 3 phosphate  (cytosol)
   Genes: ECMP0215528_RS02160 or WP_001356231.1

20. dihydroneopterin aldolase, EC 4.1.2.25
   Dihydroneopterin → 2-Amino-4-hydroxy-6-hydroxymethyl-7,8-dihydropteridine + glycolaldehyde  (cytosol)
   Genes: 1116133.3.3537_7.peg

21. 2-amino-4-hydroxy-6-hydroxymethyldihydropteridine diphosphokinase, EC 2.7.6.3
   2-Amino-4-hydroxy-6-hydroxymethyl-7,8-dihydropteridine + ATP → 2-Amino-4-hydroxy-6-hydroxymethyl-7,8-dihydropteridine diphosphate + AMP + H+  (cytosol)
   Genes: 1116133.3.209.peg

22. Meso-diaminopimelate D-dehydrogenase, EC 1.4.1.16
   meso-2,6-Diaminoheptanedioate + H2O + NADP+ ⇌ H+ + L-2-Amino-6-oxopimelate + NADPH + Ammonium  (cytosol)
   Genes: 1116133.3.3267.peg

23. Dihydroneopterin triphosphate pyrophosphatase, EC 3.6.1.-
   7,8-dihydroneopterin 3-triphosphate(4-) + H2O → Dihydroneopterin monophosphate + H+ + Diphosphate  (cytosol)

24. Dihydroneopterin monophosphate dephosphorylase, EC 3.6.1.-
   Dihydroneopterin monophosphate + H2O → Dihydroneopterin + phosphate  (cytosol)

25. 5-Formethyltetrahydrofolate Cyclo-Ligase, EC 6.3.3.2
   5-formyltetrahydrofolate(2-) + ATP → ADP + 5,10-Methenyltetrahydrofolate + phosphate  (cytosol)
   Genes: WP_000192748.1 or ECMP0215528_RS16620

26. GTP 7, 8-8, 9-Dihydrolase, EC 3.5.4.16
   GTP + H2O → Formamidopyrimidine nucleoside triphosphate  (cytosol)
   Genes: ECMP0215528_RS12370 or (WP_001065695.1 or ECMP0215528_RS20665)

27. Formamidopyrimidine Nucleoside Triphosphate 7, 8-8, 9-Dihydrolase, EC 3.5.4.16
   Formamidopyrimidine nucleoside triphosphate + H2O → 2,5-Diaminopyrimidine nucleoside triphosphate + Formate + H+  (cytosol)
   Genes: ECMP0215528_RS12370 or (WP_001065695.1 or ECMP0215528_RS20665)

28. GTP 7, 8-8, 9-Dihydrolase, EC 3.5.4.16
   2,5-Diaminopyrimidine nucleoside triphosphate → 2,5-Diamino-6-(5-triphosphoryl-3,4-trihydroxy-2-oxopentyl)- amino-4-oxopyrimidine  (cytosol)
   Genes: ECMP0215528_RS12370 or (ECMP0215528_RS20665 or WP_001065695.1)

29. 2-Amino-4-Hydroxy-6- (Erythro-1, 2, 3-Trihydroxypropyl) Dihydropteridine Triphosphate 7, 8-8, 9-Dihydrolase, EC 3.5.4.16
   7,8-dihydroneopterin 3-triphosphate(4-) + H2O → 2,5-Diamino-6-(5-triphosphoryl-3,4-trihydroxy-2-oxopentyl)- amino-4-oxopyrimidine  (cytosol)
   Genes: ECMP0215528_RS12370 or (WP_001065695.1 or ECMP0215528_RS20665)